alpha-Linolenic acid metabolism - Amycolatopsis sp. BJA-103
KEGG pathway amyb00592
Organism: Amycolatopsis sp. BJA-103 (Prokaryotes > Bacteria > Actinomycetota > Amycolatopsis)
Projected from a reference pathway through KEGG orthologs, so not all of it need apply to this organism.
Class: Metabolism > Lipid metabolism

Reactions:
- OPC8-CoA => trans-2-Enoyl-OPC8-CoA. OPC8-CoA + FAD <=> trans-2-Enoyl-OPC8-CoA + FADH2 (R07888, EC 1.3.3.6). Catalysed by acyl-CoA oxidase: BKN51_27750.
- 3-Oxo-OPC8-CoA => OPC6-CoA. OPC6-CoA + Acetyl-CoA <=> CoA + 3-Oxo-OPC8-CoA (R07891, EC 2.3.1.16). Catalysed by acetyl-CoA acyltransferase: BKN51_05720, BKN51_11850, BKN51_40505.
- OPC6-CoA => trans-2-Enoyl-OPC6-CoA. OPC6-CoA + FAD <=> trans-2-Enoyl-OPC6-CoA + FADH2 (R07892, EC 1.3.3.6). Catalysed by acyl-CoA oxidase: BKN51_27750.
- 3-Oxo-OPC6-CoA => OPC4-CoA. OPC4-CoA + Acetyl-CoA <=> CoA + 3-Oxo-OPC6-CoA (R07895, EC 2.3.1.16). Catalysed by acetyl-CoA acyltransferase: BKN51_05720, BKN51_11850, BKN51_40505.
- OPC4-CoA => trans-2-Enoyl-OPC4-CoA. OPC4-CoA + FAD <=> trans-2-Enoyl-OPC4-CoA + FADH2 (R07896, EC 1.3.3.6). Catalysed by acyl-CoA oxidase: BKN51_27750.
- 3-Oxo-OPC4-CoA => (+)-7-Isojasmonic acid CoA. (+)-7-Isojasmonic acid CoA + Acetyl-CoA <=> CoA + 3-Oxo-OPC4-CoA (R07899, EC 2.3.1.16). Catalysed by acetyl-CoA acyltransferase: BKN51_05720, BKN51_11850, BKN51_40505.
